2-Acyl-sn-glycero-3-phosphoethanolamine (N-C14:0) metabolism (SMP0698553)

Organism: Edwardsiella tarda ATCC 23685
Category: Metabolite Pathway / Metabolic
Propagated by homology from SMP0653515

Description:
The metabolism of 1-Acyl-sn-glycero-3-phosphoethanolamine compounds represents a tightly coordinated sequence of biosynthetic and degradative processes that connect lipid metabolism with central carbon pathways such as glycolysis. The pathway typically begins with the formation of glycerol 3-phosphate, generated through the NADPH-dependent reduction of dihydroxyacetone phosphate (DHAP) by glycerol-3-phosphate dehydrogenase, linking the lipid pathway to glycolytic intermediates. This glycerol 3-phosphate then serves as a foundational scaffold for phospholipid biosynthesis. In the first acylation step, glycerol-3-phosphate acyltransferase transfers an acyl group from a corresponding acyl-CoA (such as lauroyl-, myristoyl-, or palmitoyl-CoA) to the sn-1 position, producing a lysophosphatidic acid (LysoPA) species. A second acyl chain, typically unsaturated, is added at the sn-2 position by 1-acylglycerol-3-phosphate O-acyltransferase, forming a fully acylated phosphatidic acid (PA). This PA is then activated by CDP-diglyceride synthetase using cytidine triphosphate (CTP) to yield CDP-diacylglycerol (CDP-DG), a key intermediate in the biosynthesis of phospholipids. Through the action of phosphatidylserine synthase, L-serine is incorporated to form phosphatidylserine (PS), which is subsequently decarboxylated by phosphatidylserine decarboxylase to produce phosphatidylethanolamine (PE). This PE can then undergo N-acylation of its ethanolamine headgroup, catalyzed by phospholipase A1, which transfers an additional acyl group (often saturated) from an acyl-CoA to form 1-Acyl-sn-glycero-3-phosphoethanolamine (N-acyl-PE). At this point, the N-acyl-PE molecule may function as a membrane-associated signaling or structural lipid. However, it can also be routed back into central metabolism. Glycerophosphoryl diester phosphodiesterase hydrolyzes the compound to yield 1-acyl-sn-glycerol 3-phosphate, ethanolamine, and a proton. The liberated ethanolamine is further catabolized by ethanolamine ammonia-lyase, which converts it into acetaldehyde and ammonia. Acetaldehyde is then oxidized by acetaldehyde dehydrogenase in the presence of NAD⁺ and Coenzyme A to form acetyl-CoA, a core metabolic intermediate that feeds directly into the TCA cycle or glycolysis via the acetyl-CoA.